AGORA2 Enterococcus faecalis TX0104: Pentose and glucuronate interconversions
Organism: Enterococcus faecalis TX0104
7 reactions and 7 genes.

1. L-arabinitol:NADP oxidoreductase, EC 1.1.1.21
   L-arabinitol + NADP+ <-> L-arabinose + H+ + NADPH  (cytosol)
   Genes: 491074.3.peg.1479 or 491074.3.peg.516

2. D-mannonate hydrolyase, EC 4.2.1.8
   D-Mannonate -> 2-Dehydro-3-deoxy-D-gluconate + H2O  (cytosol)
   Genes: 491074.3.peg.1797

3. 2-dehydro-3-deoxygluconokinase, EC 2.7.1.178, 2.7.1.45
   2-Dehydro-3-deoxy-D-gluconate + ATP -> 2-Dehydro-3-deoxy-D-gluconate 6-phosphate + ADP + H+  (cytosol)
   Genes: 491074.3.peg.2448

4. L-ribulose-5-phosphate 3-epimerase, EC 5.1.3.22, 5.-.-.-
   L-Ribulose 5-phosphate <-> L-Xylulose 5-phosphate  (cytosol)
   Genes: 491074.3.1813_38.peg

5. L-ribulose-phosphate 4-epimerase, EC 5.1.3.4
   L-Ribulose 5-phosphate <-> D-xylulose 5-phosphate(2-)  (cytosol)
   Genes: 491074.3.peg.510

6. UDPglucoseNAD+ oxidoreductase, EC 1.1.1.22
   H2O + 2 NAD+ + UDPglucose <-> 3 H+ + 2 NADH + UDP-D-glucuronate  (cytosol)

7. xylose isomerase, EC 5.3.1.5
   aldehydo-D-xylose <-> D-xylulose  (cytosol)
   Genes: 491074.3.peg.1387

Genes: 491074.3.peg.1479, 491074.3.peg.516, 491074.3.peg.2448, 491074.3.peg.1797, 491074.3.1813_38.peg, 491074.3.peg.510, 491074.3.peg.1387